Cysteine and methionine metabolism in Lactobacillus johnsonii
Subsystem of Lactobacillus johnsonii strain 117c (Tjmoutinho/Lactobacillus), a genome-scale metabolic model of Lactobacillus johnsonii. It holds 4 reactions and 6 genes.
The model file names no subsystems; reactions are grouped by the subsystem or pathway that their identifiers have in BiGG, VMH, KEGG or MetaCyc, so a group may be only a fragment of its pathway.

1. Methylthioadenosine methylthioribohydrolase (rxn01021_c), EC 3.2.2.16, 3.2.2.9
   H2O + 5-Methylthioadenosine <=> Adenine + 5-Methylthio-D-ribose  (cytosol)
   Genes: 33959_._335_._peg_._1872 and 33959_._335_._peg_._1872

2. S-Adenosyl-L-homocysteine homocysteinylribohydrolase (rxn00143_c), EC 3.2.2.9
   H2O + S-Adenosyl-homocysteine <=> Adenine + S-Ribosylhomocysteine  (cytosol)
   Genes: 33959_._335_._peg_._1872 and 33959_._335_._peg_._1872

3. ATP:L-methionine S-adenosyltransferase (rxn00126_c), EC 2.5.1.6
   H2O + ATP + L-Methionine => Phosphate + PPi + S-Adenosyl-L-methionine + H+  (cytosol)
   Genes: 33959_._335_._peg_._1058

4. 3-Mercaptolactate:NAD+ oxidoreductase (rxn02228_c), EC 1.1.1.27
   NAD + 3-Mercaptolactate <=> NADH + H+ + Mercaptopyruvate  (cytosol)
   Genes: 33959_._335_._peg_._1153 or 33959_._335_._peg_._1235 or 33959_._335_._peg_._51 or 33959_._335_._peg_._905